One subsystem of 2702.152 (emmamglass/Gardnerella_Pangenome), a genome-scale metabolic model of Gardnerella vaginalis: 14 reactions and 20 genes.
The model file names no subsystems; reactions are grouped by the subsystem or pathway that their identifiers have in BiGG, VMH, KEGG or MetaCyc, so a group may be only a fragment of its pathway.
Identifiers like gvg:HMPREF0421_20224 are KEGG genes, often of other species, which seem to stand in for this genome's matching genes.

reaction | equation | compartment | EC | gene rule | PMID
Cyclomaltodextrin dextrin-hydrolase (decyclizing) | Cyclomaltodextrin + H2O <-> Maltodextrin | cytosol | 3.2.1.54 | gvg:HMPREF0421_20224 or gvg:HMPREF0421_20921 | -
beta-D-Glucose 1-phosphate 1,6-phosphomutase | beta-D-Glucose 1-phosphate <-> beta-D-Glucose 6-phosphate | cytosol | 5.4.2.6 | aarg:Aargi30884_05980 or mbu:Mbur_1556 | -
Glycoside Hydrolase Family 77 Protein, Located In Cytosol | Maltose <-> D-Glucose + Amylose | cytosol | 2.4.1.25 | thb:N186_05600 or gvg:HMPREF0421_20237 or gvh:HMPREF9231_0237 | -
D-Glucoside glucohydrolase | D-Glucoside + H2O <-> ROH + D-Glucose | cytosol | 3.2.1.21 | noa:BKM31_32915 | -
1,4-alpha-D-Glucan:orthophosphate alpha-D-glucosyltransferase | Amylose + Glucose-1-phosphate <-> Starch + Phosphate | cytosol | 2.4.1.1 | gvh:HMPREF9231_0306 or thb:N186_05600 or gvg:HMPREF0421_20237 or gvh:HMPREF9231_0237 or gvh:HMPREF9231_0024 or gvg:HMPREF0421_21227 or gvh:HMPREF9231_1311 | -
R09995 | H2O + Starch <-> TRHL | cytosol | - | gvg:HMPREF0421_20568 | -
Maltose alpha-D-glucosylmutase | Maltose <-> TRHL | cytosol | 5.4.99.16 | gvh:HMPREF9231_1307 | -
D-xylose xylohydrolase | H2O -> beta-D-Xylose | cytosol | 3.2.1.37 | hol:HORIV_58920 | -
Isomaltose 6-alpha-D-glucanohydrolase | Brachiose + H2O <-> beta-D-Glucose + ALPHA-D-GLUCOSE | cytosol | 3.2.1.10 | gvg:HMPREF0421_20204 | -
Cellobiose Glucohydrolase | CELB + H2O <-> 2 beta-D-Glucose | cytosol | 3.2.1.21 | noa:BKM31_32915 | -
maltose glucohydrolase | H2O + Maltose <-> 2 ALPHA-D-GLUCOSE | cytosol | 3.2.1.20 | bfr:BF1397 or gwc:GWCH70_0704 or ane:AN27039_2097 | -
R06088 | H2O + Sucrose <-> FRUCTOSE + ALPHA-D-GLUCOSE | cytosol | 3.2.1.20, 3.2.1.26, 3.2.1.48 | bfr:BF1397 or gwc:GWCH70_0704 or ane:AN27039_2097 | -
Hexokinase | ATP + FRUCTOSE <-> ADP + H+ + 6-O-phosphonato-beta-D-fructofuranose | cytosol | 2.7.1.1, 2.7.1.4 | gvh:HMPREF9231_0350 | -
1,4-alpha-D-glucan glucohydrolase | H2O -> beta-D-Glucose | cytosol | 3.2.1.21, 3.2.1.3 | noa:BKM31_32915 | -

Subsystem: Starch and sucrose metabolism